AGORA 1.03 Corynebacterium kroppenstedtii DSM 44385: Nucleotide salvage pathway
Organism: Corynebacterium kroppenstedtii DSM 44385
4 reactions and 5 genes.

1. Adenine Phosphoribosyltransferase (ADPT), EC 2.4.2.7, 2.4.2.8
   Adenine + 5-Phospho-alpha-D-ribose 1-diphosphate => AMP + Diphosphate  (cytosol)
   Genes: g.2752.peg.354

2. Guanine Phosphoribosyltransferase (GUAPRT), EC 2.4.2.22, 2.4.2.7, 2.4.2.8
   Guanine + 5-Phospho-alpha-D-ribose 1-diphosphate => GMP + Diphosphate  (cytosol)
   Genes: g.2752.peg.788 or g.2752.peg.2003

3. Hypoxanthine Phosphoribosyltransferase (Hypoxanthine) (HXPRT), EC 2.4.2.8
   Hypoxanthine + 5-Phospho-alpha-D-ribose 1-diphosphate => IMP + Diphosphate  (cytosol)
   Genes: g.2752.peg.788

4. uracil phosphoribosyltransferase (UPPRT), EC 2.4.2.9
   5-Phospho-alpha-D-ribose 1-diphosphate + uracil => Diphosphate + UMP  (cytosol)
   Genes: (g.2752.peg.84 or g.2752.peg.198) and g.2752.peg.198

Genes: g.2752.peg.354, g.2752.peg.788, g.2752.peg.2003, g.2752.peg.84, g.2752.peg.198